One subsystem of 126 (SBRG/bigg_models), a genome-scale metabolic model of an organism or community that the file does not name: 192 reactions and 168 genes.

1. 3-hydroxycinnamate hydroxylase, EC 1.14.13.127
   H+ + 3-hydroxycinnamic acid + NADH + O2 -> NAD+ + H2O + 2,3-dihydroxicinnamic acid  (cytosol)
   Genes: ECBD_3310

2. 2,3-dihydroxycinnamate 1,2-dioxygenase, EC 1.13.11.16
   2,3-dihydroxicinnamic acid + O2 -> H+ + 2-hydroxy-6-ketononatrienedioate  (cytosol)
   Genes: ECBD_3309

3. 2-hydroxy-6-ketononotrienedioate hydrolase, EC 3.7.1.14
   2-hydroxy-6-ketononatrienedioate + H2O -> Fumarate + 2-Oxopent-4-enoate + H+  (cytosol)
   Genes: ECBD_3308

4. 2-oxopent-4-enoate hydratase, EC 4.2.1.80
   H2O + 2-Oxopent-4-enoate -> 4-Hydroxy-2-oxopentanoate  (cytosol)
   Genes: ECBD_3307

5. 4-hydroxy-2-oxopentanoate aldolase, EC 4.1.2, 4.1.2.n4, 4.1.3.39
   4-Hydroxy-2-oxopentanoate -> Acetaldehyde + Pyruvate  (cytosol)
   Genes: ECBD_3305

6. Aldehyde dehydrogenase (acetaldehyde, NAD), EC 1.2.1.3, 1.2.1.5
   Acetaldehyde + NAD+ + H2O -> Acetate + 2 H+ + NADH  (cytosol)
   Genes: ECBD_2317

7. Aldehyde dehydrogenase (acetaldehyde, NADP), EC 1.2.1.-, 1.2.1.4, 1.2.1.5
   Acetaldehyde + NADP+ + H2O -> Acetate + NADPH + 2 H+  (cytosol)
   Genes: ECBD_0142

8. 2-dehydro-3-deoxy-6-phosphogalactonate aldolase, EC 4.1.2.21, 4.1.2.55
   2-Dehydro-3-deoxy-D-galactonate 6-phosphate <-> Glyceraldehyde 3-phosphate + Pyruvate  (cytosol)
   Genes: ECBD_0010

9. Tagatose-bisphosphate aldolase, EC 4.1.2.40
   D-Tagatose 1,6-biphosphate <-> Glyceraldehyde 3-phosphate + Dihydroxyacetone phosphate  (cytosol)
   Genes: (ECBD_0610 and ECBD_0603) or (ECBD_1562 and ECBD_1561)

10. L-fuculose 1-phosphate aldolase, EC 4.1.2.17
   L-Fuculose 1-phosphate <-> Dihydroxyacetone phosphate + L-Lactaldehyde  (cytosol)
   Genes: ECBD_0986 or fucA

11. Glycerol-3-phosphate dehydrogenase (NADP), EC 1.1.1.94
   Glycerol 3-phosphate + NADP+ <-> H+ + NADPH + Dihydroxyacetone phosphate  (cytosol)
   Genes: ECBD_0117

12. Rhamnulose-1-phosphate aldolase, EC 4.1.2.19
   L-Rhamnulose 1-phosphate <-> L-Lactaldehyde + Dihydroxyacetone phosphate  (cytosol)
   Genes: ECBD_4122

13. Lactaldehyde dehydrogenase, EC 1.2.1.22
   NAD+ + L-Lactaldehyde + H2O -> L-Lactate + NADH + 2 H+  (cytosol)
   Genes: ECBD_2225

14. Lacaldehyde reductase (S-propane-1,2-diol forming), EC 1.1.1.77
   H+ + L-Lactaldehyde + NADH <-> (S)-Propane-1,2-diol + NAD+  (cytosol)
   Genes: ECBD_0929

15. Methylisocitrate lyase, EC 4.1.3.30
   methylisocitrate <-> Succinate + Pyruvate  (cytosol)
   Genes: ECBD_3326

16. Propanoyl-CoA: succinate CoA-transferase, EC 2.8.3.1
   Succinate + Propanoyl-CoA -> Propionate (n-C3:0) + Succinyl-CoA  (cytosol)
   Genes: ECBD_0818

17. Acetate-CoA ligase (ADP-forming), EC 6.2.1.13
   ATP + Propionate (n-C3:0) + CoA -> ADP + Phosphate + Propanoyl-CoA  (cytosol)
   Genes: ECBD_3963

18. 2-methylcitrate synthase, EC 2.3.3.5
   H2O + Oxaloacetate + Propanoyl-CoA -> CoA + 2-Methylcitrate + H+  (cytosol)
   Genes: ECBD_3324

19. 2-methylcitrate dehydratase, EC 4.2.1.79
   2-Methylcitrate -> cis-2-Methylaconitate + H2O  (cytosol)
   Genes: ECBD_3323

20. 2-methylisocitrate dehydratase, EC 4.2.1.99
   H2O + cis-2-Methylaconitate <-> methylisocitrate  (cytosol)
   Genes: ECBD_3501

21. Phosphate acetyltransferase, EC 2.3.1.222, 2.3.1.8
   Phosphate + Propanoyl-CoA -> CoA + Propanoyl phosphate  (cytosol)
   Genes: ECBD_1362

22. Propionate kinase, EC 2.7.2.15
   ADP + Propanoyl phosphate <-> Propionate (n-C3:0) + ATP  (cytosol)
   Genes: ECBD_0625

23. Methylmalonyl-CoA mutase
   Succinyl-CoA -> (S)-Methylmalonyl-CoA  (cytosol)
   Genes: ECBD_0821

24. Methylmalonyl-CoA decarboxylase, EC 4.1.1.41, 4.1.1.9
   H+ + (S)-Methylmalonyl-CoA -> Propanoyl-CoA + CO2  (cytosol)
   Genes: ECBD_0819

25. Methylmalonyl-CoA mutase, EC 5.4.99.2
   Succinyl-CoA -> R Methylmalonyl CoA  (cytosol)
   Genes: ECBD_0821

26. 3-(3-hydroxy-phenyl)propionate hydroxylase, EC 1.14.13.127
   O2 + NADH + 3-(3-hydroxy-phenyl)propionate + H+ -> NAD+ + H2O + 3-(2,3-Dihydroxyphenyl)propanoate  (cytosol)
   Genes: ECBD_3310

27. 2,3-dihydroxypheylpropionate 1,2-dioxygenase, EC 1.13.11.16
   O2 + 3-(2,3-Dihydroxyphenyl)propanoate -> 2-Hydroxy-6-oxonona-2,4-diene-1,9-dioate + H+  (cytosol)
   Genes: ECBD_3309

28. 2-hydroxy-6-ketonona-2,4-dienedioic acid hydrolase, EC 3.7.1.14
   2-Hydroxy-6-oxonona-2,4-diene-1,9-dioate + H2O -> Succinate + H+ + 2-Oxopent-4-enoate  (cytosol)
   Genes: ECBD_3308

29. Alpha-amylase
   1,4-alpha-D-glucan -> Maltohexaose  (cytosol)
   Genes: ECBD_1715

30. Amylomaltase (maltohexaose), EC 2.4.1.25
   Maltose + Maltohexaose -> Maltoheptaose + D-Glucose  (cytosol)
   Genes: ECBD_0329

31. D-glucose O-acetyltransferase, EC 2.3.1.79
   D-Glucose + Acetyl-CoA <-> 6-Acetyl-D-glucose + CoA  (cytosol)
   Genes: ECBD_3197

32. Xylose isomerase, EC 5.3.1.5
   D-Glucose <-> D-Fructose  (cytosol)
   Genes: ECBD_0169

33. Hexokinase (D-fructose:ATP), EC 2.7.1.1, 2.7.1.4
   ATP + D-Fructose -> ADP + D-Fructose 6-phosphate + H+  (cytosol)
   Genes: ECBD_3267

34. Allulose 6-phosphate epimerase, EC 5.1.3, 5.1.3.-
   Allulose 6-phosphate <-> D-Fructose 6-phosphate  (cytosol)
   Genes: ECBD_3945

35. D-fructose 6-phosphate phosphatase
   D-Fructose 6-phosphate + H2O -> Phosphate + D-Fructose  (cytosol)
   Genes: ECBD_2801

36. Mannitol-1-phosphate 5-dehydrogenase, EC 1.1.1.17
   NAD+ + D-Mannitol 1-phosphate <-> NADH + D-Fructose 6-phosphate + H+  (cytosol)
   Genes: ECBD_0128

37. Mannose-6-phosphate isomerase, EC 5.3.1.8
   D-Mannose 6-phosphate <-> D-Fructose 6-phosphate  (cytosol)
   Genes: ECBD_2033

38. Sorbitol-6-phosphate dehydrogenase, EC 1.1.1.140
   D-Sorbitol 6-phosphate + NAD+ <-> D-Fructose 6-phosphate + H+ + NADH  (cytosol)
   Genes: ECBD_1020

39. Maltodextrin glucosidase (maltoheptaose), EC 3.2.1.20
   Maltoheptaose + H2O -> D-Glucose + Maltohexaose  (cytosol)
   Genes: ECBD_3258

40. Maltodextrin glucosidase (maltohexaose), EC 3.2.1.20
   Maltohexaose + H2O -> D-Glucose + Maltopentaose  (cytosol)
   Genes: ECBD_3258

41. Amylomaltase (maltopentaose), EC 2.4.1.25
   Maltose + Maltopentaose -> D-Glucose + Maltohexaose  (cytosol)
   Genes: ECBD_0329

42. Maltodextrin phosphorylase (maltohexaose), EC 2.4.1.1
   Maltohexaose + Phosphate <-> Maltopentaose + D-Glucose 1-phosphate  (cytosol)
   Genes: ECBD_0328

43. Maltodextrin phosphorylase (maltopentaose), EC 2.4.1.1
   Maltopentaose + Phosphate <-> D-Glucose 1-phosphate + Maltotetraose  (cytosol)
   Genes: ECBD_0328

44. Maltodextrin phosphorylase (maltoheptaose), EC 2.4.1.1
   Phosphate + Maltoheptaose <-> D-Glucose 1-phosphate + Maltohexaose  (cytosol)
   Genes: ECBD_0328

45. Phosphoglucomutase, EC 5.4.2.2, 5.4.2.5, 5.4.2.8
   D-Glucose 1-phosphate <-> D-Glucose 6-phosphate  (cytosol)
   Genes: ECBD_1030 or ECBD_2973

46. Fructoselysine phosphate deglycase
   fructoselysine Phosphate + H2O <-> D-Glucose 6-phosphate + L-Lysine  (cytosol)
   Genes: ECBD_0377

47. Alpha,alpha-trehalose-phosphate synthase (UDP-forming), EC 2.4.1.15
   UDPglucose + D-Glucose 6-phosphate -> alpha,alpha'-Trehalose 6-phosphate + UDP + H+  (cytosol)
   Genes: ECBD_1744

48. Trehalose-6-phosphate hydrolase, EC 3.2.1.122, 3.2.1.93
   alpha,alpha'-Trehalose 6-phosphate + H2O -> D-Glucose + D-Glucose 6-phosphate  (cytosol)
   Genes: ECBD_3794

49. Trehalose-phosphatase, EC 3.1.3.12
   H2O + alpha,alpha'-Trehalose 6-phosphate -> Trehalose + Phosphate  (cytosol)
   Genes: ECBD_1743

50. Alpha,alpha-trehalase, EC 3.2.1.28
   H2O + Trehalose -> 2 D-Glucose  (cytosol)
   Genes: ECBD_0220

51. Amylomaltase (maltotetraose), EC 2.4.1.25
   Maltotetraose + Maltose -> D-Glucose + Maltopentaose  (cytosol)
   Genes: ECBD_0329

52. Maltodextrin glucosidase (maltopentaose), EC 3.2.1.20, 3.2.1.74
   H2O + Maltopentaose -> D-Glucose + Maltotetraose  (cytosol)
   Genes: ECBD_3258

53. Maltodextrin glucosidase (maltotetraose)
   Maltotetraose + H2O -> Maltotriose + D-Glucose  (cytosol)
   Genes: ECBD_3258

54. Amylomaltase (maltotriose), EC 2.4.1.25
   Maltotriose + Maltose -> Maltotetraose + D-Glucose  (cytosol)
   Genes: ECBD_0329

55. Maltodextrin glucosidase (maltotriose), EC 3.2.1.20
   Maltotriose + H2O -> Maltose + D-Glucose  (cytosol)
   Genes: ECBD_3258

56. Maltose O-acetyltransferase, EC 2.3.1.79
   Maltose + Acetyl-CoA <-> Acetyl-maltose + CoA  (cytosol)
   Genes: ECBD_3197

57. Alpha-amylase (periplasm)
   1,4-alpha-D-glucan -> Maltohexaose  (periplasm)
   Genes: ECBD_0163

58. Arbutin 6-phosphate glucohydrolase, EC 3.2.1.86
   H2O + Arbutin 6-phosphate -> D-Glucose 6-phosphate + Hydroquinone  (cytosol)
   Genes: ECBD_0836

59. Acetyl-CoA:acetoacetyl-CoA transferase, EC 2.8.3.8, 2.8.3.9
   Acetyl-CoA + Acetoacetate -> Acetate + Acetoacetyl-CoA  (cytosol)
   Genes: ECBD_1438 and ECBD_1437

60. N-acetylmuramate 6-phosphate hydrolase, EC 4.2.1.126
   H2O + N-acetylmuramate 6-phosphate -> N-Acetyl-D-glucosamine 6-phosphate + D-Lactate  (cytosol)
   Genes: ECBD_1253

61. N-acetylglucosamine-6-phosphate deacetylase, EC 3.5.1.25
   N-Acetyl-D-glucosamine 6-phosphate + H2O -> Acetate + D-Glucosamine 6-phosphate  (cytosol)
   Genes: ECBD_2985

62. Glucosamine-6-phosphate deaminase, EC 3.5.99.6
   D-Glucosamine 6-phosphate + H2O -> D-Fructose 6-phosphate + Ammonium  (cytosol)
   Genes: ECBD_2984

63. N-acetylmannosamine 6-phosphate epimerase, EC 5.1.3.9
   N-Acetyl-D-mannosamine 6-phosphate <-> N-Acetyl-D-glucosamine 6-phosphate  (cytosol)
   Genes: ECBD_0524

64. N-Acetylneuraminate lyase, EC 4.1.3.3
   N-Acetylneuraminate -> Pyruvate + N-Acetyl-D-mannosamine  (cytosol)
   Genes: ECBD_0522

65. N-acetyl-D-mannosamine kinase, EC 2.7.1.60
   ATP + N-Acetyl-D-mannosamine -> ADP + N-Acetyl-D-mannosamine 6-phosphate + H+  (cytosol)
   Genes: ECBD_0525

66. Adenosine hydrolase, EC 3.2.2.1, 3.2.2.7, 3.2.2.8
   Adenosine + H2O -> D-Ribose + Adenine  (cytosol)
   Genes: ECBD_3586

67. Ribokinase, EC 2.7.1.15
   ATP + D-Ribose -> ADP + alpha-D-Ribose 5-phosphate + H+  (cytosol)
   Genes: ECBD_4278

68. Phosphopentomutase, EC 5.4.2, 5.4.2.2, 5.4.2.7
   alpha-D-Ribose 1-phosphate <-> alpha-D-Ribose 5-phosphate  (cytosol)
   Genes: ECBD_0367 or ECBD_3637

69. Ribose 5-phosphate phosphatase
   H2O + alpha-D-Ribose 5-phosphate -> Phosphate + D-Ribose  (cytosol)
   Genes: ECBD_2801

70. Alcohol dehydrogenase (glycerol), EC 1.1.1.21, 1.1.1.72
   D-Glyceraldehyde + H+ + NADH <-> Glycerol + NAD+  (cytosol)
   Genes: ECBD_3301

71. Glycerol dehydrogenase, EC 1.1.1.6
   Glycerol + NAD+ -> Dihydroxyacetone + NADH + H+  (cytosol)
   Genes: ECBD_4078

72. Dihydroxyacetone phosphotransferase, EC 2.7.1.121
   Phosphoenolpyruvate + Dihydroxyacetone -> Pyruvate + Dihydroxyacetone phosphate  (cytosol)
   Genes: ECBD_2422 and ECBD_2423 and ECBD_2424 and ECBD_1266 and ECBD_1265

73. Glycerol kinase, EC 2.7.1.30
   ATP + Glycerol -> ADP + Glycerol 3-phosphate + H+  (cytosol)
   Genes: ECBD_4098

74. Glycerol-3-phosphatase, EC 3.1.3.2, 3.1.3.21
   Glycerol 3-phosphate + H2O -> Glycerol + Phosphate  (cytosol)
   Genes: ECBD_2801

75. Aldehyde dehydrogenase (phenylacetaldehyde, NAD), EC 1.2.1.39, 1.2.1.5
   NAD+ + H2O + Phenylacetaldehyde <-> 2 H+ + Phenylacetic acid + NADH  (cytosol)
   Genes: ECBD_2238

76. Aldehyde dehydrogenase (propanal, NADP)
   NADP+ + Propanal + H2O -> Propionate (n-C3:0) + 2 H+ + NADPH  (cytosol)
   Genes: ECBD_0142

77. Aldehyde dehydrogenase (butanal, NAD)
   NAD+ + H2O + Butanal -> Butyrate (n-C4:0) + NADH + 2 H+  (cytosol)

78. Acetyl-CoA:butyrate-CoA transferase, EC 2.8.3.8
   Butyrate (n-C4:0) + Acetyl-CoA -> Acetate + Butanoyl-CoA  (cytosol)
   Genes: ECBD_1438 and ECBD_1437

79. Allose kinase, EC 2.7.1.55
   ATP + D-Allose -> ADP + D-Allose 6-phosphate + H+  (cytosol)
   Genes: ECBD_3946

80. Allose 6-phosphate isomerase, EC 5.3.1.6
   D-Allose 6-phosphate <-> Allulose 6-phosphate  (cytosol)
   Genes: ECBD_3940

81. Allantoate amidohydrolase, EC 3.5.3.9
   2 H2O + Allantoate + 2 H+ -> CO2 + (-)-Ureidoglycolate + 2 Ammonium  (cytosol)
   Genes: ECBD_3142

82. Ureidoglycolate dehydrogenase, EC 1.1.1.154, 1.1.1.350
   (-)-Ureidoglycolate + NAD+ -> Oxalureate + NADH + H+  (cytosol)
   Genes: ECBD_3141

83. Altronate hydrolase, EC 4.2.1.7
   D-Altronate -> 2-Dehydro-3-deoxy-D-gluconate + H2O  (cytosol)
   Genes: ECBD_0649

84. 2-dehydro-3-deoxygluconokinase, EC 2.7.1.178, 2.7.1.45
   ATP + 2-Dehydro-3-deoxy-D-gluconate -> 2-Dehydro-3-deoxy-D-gluconate 6-phosphate + ADP + H+  (cytosol)
   Genes: ECBD_0213

85. L-arabinose isomerase, EC 5.3.1.4, 5.3.1.5
   L-Arabinose <-> L-Ribulose  (cytosol)
   Genes: ECBD_3555

86. L-ribulokinase (L-ribulose), EC 2.7.1.16
   ATP + L-Ribulose -> L-Ribulose 5-phosphate + ADP + H+  (cytosol)
   Genes: ECBD_3554

87. L-ribulose-phosphate 4-epimerase, EC 5.1.3.4
   L-Ribulose 5-phosphate <-> D-Xylulose 5-phosphate  (cytosol)
   Genes: ECBD_3836 or ECBD_0151 or ECBD_3556

88. L-ascorbate 6-phosphate lactonase, EC 3.1.1, 3.1.1.-
   H2O + L-ascorbate-6-phosphate -> 3-keto-L-gulonate-6-phosphate + H+  (cytosol)
   Genes: ECBD_3842

89. 3-keto-L-gulonate 6-phosphate decarboxylase, EC 4.1.1.85
   3-keto-L-gulonate-6-phosphate + H+ -> CO2 + L-Xylulose 5-phosphate  (cytosol)
   Genes: ECBD_3838 or ECBD_0153

90. L-xylulose 5-phosphate 3-epimerase, EC 5.-.-.-, 5.1.3.22
   L-Xylulose 5-phosphate -> L-Ribulose 5-phosphate  (cytosol)
   Genes: ECBD_3837

91. Cinnamate dioxygenase, EC 1.14.12.19
   trans-Cinnamate + NADH + H+ + O2 -> NAD+ + cis-3-(3-carboxyethenyl)-3,5-cyclohexadiene-1,2-diol  (cytosol)
   Genes: ECBD_1146 and ECBD_1145 and ECBD_1144 and ECBD_1142

92. 2,3-dihydroxycinnamate dehydrogenase, EC 1.3.1.87
   NAD+ + cis-3-(3-carboxyethenyl)-3,5-cyclohexadiene-1,2-diol -> NADH + 2,3-dihydroxicinnamic acid + H+  (cytosol)
   Genes: ECBD_1143

93. Cytidine hydrolase, EC 3.2.2.3, 3.2.2.8
   Cytidine + H2O -> Cytosine + D-Ribose  (cytosol)
   Genes: ECBD_1496 or ECBD_3002 or ECBD_3586

94. 2,3-diaminopropionate amonnia lyase, EC 4.3.1.15
   2,3-diaminopropionate + H2O -> 2 Ammonium + Pyruvate  (cytosol)
   Genes: ECBD_0866

95. Diacetylchitobiose-6-phosphate hydrolase
   H2O + diacetylchitobiose-6-phosphate -> N-Acetyl-D-glucosamine + N-Acetyl-D-glucosamine 6-phosphate  (cytosol)
   Genes: ECBD_1911

96. Dihydropteridine reductase, EC 1.5.1.34
   NADPH + 3 H+ + 6,7-Dihydropteridine -> 5,6,7,8-tetrahydropteridine + NADP+  (cytosol)
   Genes: ECBD_3084 Closed in the default model.

97. Dihydropteridine reductase (NADH), EC 1.5.1.34
   3 H+ + 6,7-Dihydropteridine + NADH -> 5,6,7,8-tetrahydropteridine + NAD+  (cytosol)
   Genes: ECBD_3084 Closed in the default model.

98. 2,5-diketo-D-gluconate reductase
   NADPH + 2,5-diketo-D-gluconate + H+ -> 2-Dehydro-L-gulonate + NADP+  (cytosol)
   Genes: ECBD_3417 or ECBD_0728

99. 2-Dehydro-L-gulonate reductase to gluconate (NADH)
   2-Dehydro-L-gulonate + H+ + NADH -> D-Gluconate + NAD+  (cytosol)
   Genes: ECBD_0184

100. 5-dehydro-D-gluconate reductase, EC 1.1.1, 1.1.1.69
   NADPH + 5-Dehydro-D-gluconate + H+ <-> D-Gluconate + NADP+  (cytosol)
   Genes: ECBD_3770

101. Gluconokinase, EC 2.7.1.12
   ATP + D-Gluconate -> ADP + H+ + 6-Phospho-D-gluconate  (cytosol)
   Genes: ECBD_3768 or ECBD_0306

102. 2-Dehydro-L-gulonate reductase to gluconate (NADPH)
   2-Dehydro-L-gulonate + NADPH + H+ -> D-Gluconate + NADP+  (cytosol)
   Genes: ECBD_0184

103. 2-dehydro-L-gulonate reductase (NADH)
   NADH + 2-Dehydro-L-gulonate + H+ -> NAD+ + L-Idonate  (cytosol)
   Genes: ECBD_0184

104. L-idonate 5-dehydrogenase, EC 1.1.1.264, 1.1.1.366
   5-Dehydro-D-gluconate + H+ + NADH <-> NAD+ + L-Idonate  (cytosol)
   Genes: ECBD_3769

105. 2-dehydro-L-gulonate reductase (NADPH)
   NADPH + 2-Dehydro-L-gulonate + H+ -> NADP+ + L-Idonate  (cytosol)
   Genes: ECBD_0184

106. 2,5-diketo-D-gluconate reductase (NADH)
   NADH + H+ + 2,5-diketo-D-gluconate -> NAD+ + 5-Dehydro-D-gluconate  (cytosol)
   Genes: ECBD_0184

107. L-indonate 5-dehydrogenase (NADP), EC 1.1.1.264
   NADPH + 5-Dehydro-D-gluconate + H+ -> NADP+ + L-Idonate  (cytosol)
   Genes: ECBD_3769

108. 2,5-diketo-D-gluconate reductase (NADPH), EC 1.1.1, 1.1.1.215
   NADPH + H+ + 2,5-diketo-D-gluconate -> 5-Dehydro-D-gluconate + NADP+  (cytosol)
   Genes: ECBD_0184

109. 2,3 dioxo-L-gulonate reductase, EC 1.1.1.130
   H+ + 2,3-Dioxo-L-gulonate + NADH -> 3-Dehydro-L-gulonate + NAD+  (cytosol)
   Genes: ECBD_0159

110. 3-keto-L-gulonate kinase, EC 2.7.1.53
   ATP + 3-Dehydro-L-gulonate -> ADP + 3-keto-L-gulonate-6-phosphate + H+  (cytosol)
   Genes: ECBD_0154

111. D(-)-tartrate dehydratase, EC 4.2.1.81
   D-tartrate -> Oxaloacetate + H2O  (cytosol)
   Genes: ECBD_2034

112. L-fucose isomerase, EC 5.3.1.3
   L-Fucose <-> L-fuculose  (cytosol)
   Genes: ECBD_0920

113. L-fuculokinase, EC 2.7.1.51
   ATP + L-fuculose -> L-Fuculose 1-phosphate + ADP + H+  (cytosol)
   Genes: ECBD_0919

114. Fructose-1-phosphate kinase, EC 2.7.1.56
   ATP + D-Fructose 1-phosphate -> ADP + D-Fructose 1,6-bisphosphate + H+  (cytosol)
   Genes: ECBD_1490

115. Fructoselysine 3-epimerase
   psicoselysine <-> fructoselysine  (cytosol)
   Genes: ECBD_0376

116. Fructoselysine Kinase
   ATP + fructoselysine -> ADP + H+ + fructoselysine Phosphate  (cytosol)
   Genes: ECBD_0375

117. Glycerol-2-phosphate phosphatase, EC 3.1.3.19
   Glycerol 2-phosphate + H2O -> Phosphate + Glycerol  (cytosol)
   Genes: ECBD_1151

118. Glycerol 2-phosphate phosphatase (periplasmic), EC 3.1.3.19
   H2O + Glycerol 2-phosphate -> Phosphate + Glycerol  (periplasm)
   Genes: ECBD_3977

119. Galactarate dehydratase, EC 4.2.1.42
   D-Galactarate -> H2O + 5-Dehydro-4-deoxy-D-glucarate  (cytosol)
   Genes: ECBD_0614

120. 5-dehydro-4-deoxyglucarate aldolase, EC 4.1.2.20
   5-Dehydro-4-deoxy-D-glucarate -> 2-Hydroxy-3-oxopropanoate + Pyruvate  (cytosol)
   Genes: ECBD_0616

121. Hydroxypyruvate isomerase, EC 5.3.1.22
   Hydroxypyruvate <-> 2-Hydroxy-3-oxopropanoate  (cytosol)
   Genes: ECBD_3149

122. Tartronate semialdehyde reductase, EC 1.1.1, 1.1.1.60
   2-Hydroxy-3-oxopropanoate + NADH + H+ <-> (R)-Glycerate + NAD+  (cytosol)
   Genes: ECBD_3148 or ECBD_0617

123. L-galactonate oxidoreductase, EC 1.1.1.
   L-Galactonate + NAD+ -> D-Tagaturonate + H+ + NADH  (cytosol)
   Genes: ECBD_3661

124. Glucuronate isomerase (D-galacturonate), EC 5.3.1.12
   D-Galacturonate <-> D-Tagaturonate  (cytosol)
   Genes: ECBD_0648

125. Tagaturonate reductase, EC 1.1.1.58
   D-Altronate + NAD+ <-> D-Tagaturonate + H+ + NADH  (cytosol)
   Genes: ECBD_2121

126. Galactonate dehydratase, EC 4.2.1.140, 4.2.1.6
   D-Galactonate -> H2O + 2-Dehydro-3-deoxy-D-galactonate  (cytosol)
   Genes: ECBD_0011

127. 2-dehydro-3-deoxygalactonokinase, EC 2.7.1.178, 2.7.1.58
   ATP + 2-Dehydro-3-deoxy-D-galactonate -> ADP + H+ + 2-Dehydro-3-deoxy-D-galactonate 6-phosphate  (cytosol)
   Genes: ECBD_0009

128. Aldose-1-epimerase, EC 5.1.3.3
   beta D-Galactose -> D-Galactose  (periplasm)
   Genes: galM

129. A-galactosidase (melibiose), EC 3.2.1.22
   Melibiose + H2O -> D-Glucose + D-Galactose  (cytosol)
   Genes: ECBD_3912

130. Galactokinase, EC 2.7.1.6
   ATP + D-Galactose <-> ADP + alpha-D-Galactose 1-phosphate + H+  (cytosol)
   Genes: ECBD_1610

131. Glucarate dehydratase, EC 4.2.1.40
   D-Glucarate -> 5-Dehydro-4-deoxy-D-glucarate + H2O  (cytosol)
   Genes: ECBD_0941 or ECBD_0942

132. Galactitol-1-phosphate dehydrogenase, EC 1.1.1.251, 1.1.1.
   Galactitol 1-phosphate + NAD+ <-> H+ + D-Tagatose 6-phosphate + NADH  (cytosol)
   Genes: ECBD_1566

133. Phosphofructokinase, EC 2.7.1.11, 2.7.1.144, 2.7.1.56
   ATP + D-Tagatose 6-phosphate -> D-Tagatose 1,6-biphosphate + ADP + H+  (cytosol)
   Genes: ECBD_4108

134. Glucuronate isomerase (D-glucuronate), EC 5.3.1.12
   D-Glucuronate <-> D-Fructuronate  (cytosol)
   Genes: ECBD_0648

135. Mannonate oxidoreductase, EC 1.1.1.57
   NAD+ + D-Mannonate <-> D-Fructuronate + H+ + NADH  (cytosol)
   Genes: ECBD_3712

136. Hydroxypyruvate reductase (NADH), EC 1.1.1.26, 1.1.1.29, 1.1.1.81
   H+ + Hydroxypyruvate + NADH -> NAD+ + (R)-Glycerate  (cytosol)
   Genes: ECBD_2566 or ECBD_0184

137. Hydroxypyruvate reductase (NADPH), EC 1.1.1, 1.1.1.79, 1.1.1.81
   NADPH + H+ + Hydroxypyruvate -> NADP+ + (R)-Glycerate  (cytosol)
   Genes: ECBD_2566 or ECBD_0184

138. Acetyl-CoA:hexanoate-CoA transferase, EC 2.8.3.8
   Hexanoate (n-C6:0) + Acetyl-CoA -> Acetate + Hexanoyl-CoA (n-C6:0CoA)  (cytosol)
   Genes: ECBD_1438 and ECBD_1437

139. B-galactosidase, EC 3.2.1.108, 3.2.1.23
   Lactose + H2O -> D-Glucose + D-Galactose  (cytosol)
   Genes: ECBD_3313

140. B-galactosidase, EC 3.2.1.108, 3.2.1.23
   H2O + Lactose -> D-Glucose + D-Galactose  (periplasm)
   Genes: ECBD_1526

141. Lyxose isomerase, EC 5.3.1.-
   L-Lyxose -> L-Xylulose  (cytosol)
   Genes: ECBD_4121

142. L-xylulokinase, EC 2.7.1.53
   ATP + L-Xylulose -> ADP + L-Xylulose 5-phosphate + H+  (cytosol)
   Genes: ECBD_3554 or ECBD_0154

143. Malate decarboxylating oxidoreductase (decarboxylating), EC 1.1.1.83
   D-Malate + NAD+ -> CO2 + Pyruvate + NADH  (cytosol)
   Genes: ECBD_1842

144. 2-O-alpha-mannosyl-6-phosphate-D-glycerate hydrolase, EC 3.2.1.170
   2(alpha-D-Mannosyl-6-phosphate)-D-glycerate + H2O -> (R)-Glycerate + D-Mannose 6-phosphate  (cytosol)
   Genes: ECBD_2929

145. Mannose 6-phosphate phosphatase
   H2O + D-Mannose 6-phosphate -> Phosphate + D-Mannose  (cytosol)
   Genes: ECBD_2801

146. Hexokinase (D-mannose:ATP), EC 2.7.1.1, 2.7.1.7
   D-Mannose + ATP -> ADP + H+ + D-Mannose 6-phosphate  (cytosol)

147. Phosphomannomutase, EC 5.4.2.8
   D-Mannose 1-phosphate <-> D-Mannose 6-phosphate  (cytosol)
   Genes: ECBD_1607

148. D-mannonate hydrolyase, EC 4.2.1.8
   D-Mannonate -> H2O + 2-Dehydro-3-deoxy-D-gluconate  (cytosol)
   Genes: ECBD_3713

149. 2-Oxobutanoate formate lyase, EC 2.3.1, 2.3.1.54
   2-Oxobutanoate + CoA -> Propanoyl-CoA + Formate  (cytosol)
   Genes: ((ECBD_2693 and ECBD_2692) and ECBD_1101) or (ECBD_2693 and ECBD_2692) or (ECBD_2693 and ECBD_0626)

150. Formyl-CoA Transferase, EC 2.8.3.16
   Formyl-CoA + Oxalate <-> Formate + Oxalyl-CoA  (cytosol)
   Genes: ECBD_1298

151. Oxalyl-CoA decarboxylase, EC 4.1.1.8
   H+ + Oxalyl-CoA -> Formyl-CoA + CO2  (cytosol)
   Genes: ECBD_1299

152. Phosphoglycolate phosphatase, EC 3.1.3.18
   2-Phosphoglycolate + H2O -> Phosphate + Glycolate  (cytosol)
   Genes: ECBD_0362

153. Glycolate oxidase
   Glycolate + Ubiquinone-8 -> Glyoxylate + Ubiquinol-8  (cytosol)
   Genes: ECBD_0759 and ECBD_0761 and ECBD_0760

154. Glycolate oxidase
   Glycolate + Menaquinone 8 -> Menaquinol 8 + Glyoxylate  (cytosol)
   Genes: ECBD_0759 and ECBD_0761 and ECBD_0760

155. Glycolate oxidase
   Glycolate + 2-Demethylmenaquinone 8 -> 2-Demethylmenaquinol 8 + Glyoxylate  (cytosol)
   Genes: ECBD_0759 and ECBD_0761 and ECBD_0760

156. Phytase (periplasm)
   myo-Inositol hexakisphosphate + 6 H2O -> myo-Inositol + 6 Phosphate  (periplasm)
   Genes: ECBD_2614

157. Phosphopentomutase 2 (deoxyribose), EC 5.4.2.7
   2-Deoxy-D-ribose 1-phosphate <-> 2-Deoxy-D-ribose 5-phosphate  (cytosol)
   Genes: ECBD_3637

158. Deoxyribose-phosphate aldolase, EC 4.1.2.4
   2-Deoxy-D-ribose 5-phosphate -> Glyceraldehyde 3-phosphate + Acetaldehyde  (cytosol)
   Genes: ECBD_3639

159. Phenylpropanoate Dioxygenase, EC 1.14.12.19
   Phenylpropanoate + NADH + O2 + H+ -> cis-3-(3-carboxyethyl)-3,5-cyclohexadiene-1,2-diol + NAD+  (cytosol)
   Genes: ECBD_1146 and ECBD_1145 and ECBD_1144 and ECBD_1142

160. 2,3-dihydroxyphenylpropionate dehydrogenase, EC 1.3.1.87
   cis-3-(3-carboxyethyl)-3,5-cyclohexadiene-1,2-diol + NAD+ -> H+ + NADH + 3-(2,3-Dihydroxyphenyl)propanoate  (cytosol)
   Genes: ECBD_1143

161. Ribose 1-phosphokinase
   ATP + alpha-D-Ribose 1-phosphate -> ADP + H+ + D-Ribose 1,5-bisphosphate  (cytosol)

162. Ribose-1,5-bisphosphokinase, EC 2.7.4.23
   ATP + D-Ribose 1,5-bisphosphate -> ADP + 5-Phospho-alpha-D-ribose 1-diphosphate  (cytosol)
   Genes: ECBD_3936

163. Ribose 5-phosphate phosphatase
   alpha-D-Ribose 5-phosphate + H2O -> Phosphate + D-Ribose  (periplasm)
   Genes: ECBD_3977

164. L-rhamnose isomerase, EC 5.3.1.14
   L-Rhamnose <-> L-Rhamnulose  (cytosol)
   Genes: ECBD_4121

165. Rhamnulokinase, EC 2.7.1.5
   ATP + L-Rhamnulose -> ADP + L-Rhamnulose 1-phosphate + H+  (cytosol)
   Genes: ECBD_4120

166. L(+)-tartrate dehydratase, EC 4.2.1.32
   L-tartrate -> Oxaloacetate + H2O  (cytosol)
   Genes: ECBD_0680 and ECBD_0679

167. Taurine dioxygenase, EC 1.14.11.17
   2-Oxoglutarate + O2 + Taurine -> Sulfite + H+ + Succinate + CO2 + Aminoacetaldehyde  (cytosol)
   Genes: ECBD_3293

168. Alpha,alpha-trehalase (periplasm), EC 3.2.1.28
   Trehalose + H2O -> 2 D-Glucose  (periplasm)
   Genes: ECBD_2425

169. UDP-N-acetyl-D-galactosamine pyrophosphohydrolase (periplasm), EC 3.6.1.45
   UDP-N-acetyl-D-galactosamine + H2O -> UMP + 2 H+ + N-Acetyl-D-galactosamine 1-phosphate  (periplasm)
   Genes: ECBD_3176

170. N-acetyl-D-galactosamine 1-phosphatase (periplasm), EC 3.1.3.10
   H2O + N-Acetyl-D-galactosamine 1-phosphate -> Phosphate + N-Acetyl-D-galactosamine  (periplasm)

171. UDP-N-acetyl-D-glucosamine pyrophosphohydrolase (periplasm), EC 3.6.1.45
   H2O + UDP-N-acetyl-D-glucosamine -> UMP + N-Acetyl-D-glucosamine 1-phosphate + 2 H+  (periplasm)
   Genes: ECBD_3176

172. N-acetyl-D-glucosamine 1-phosphatase (periplasm), EC 3.1.3.10
   N-Acetyl-D-glucosamine 1-phosphate + H2O -> Phosphate + N-Acetyl-D-glucosamine  (periplasm)

173. UDPgalactose pyrophosphohydrolase, EC 3.6.1.45
   UDPgalactose + H2O -> UMP + 2 H+ + alpha-D-Galactose 1-phosphate  (periplasm)
   Genes: ECBD_3176

174. D-galactose 1-phosphatase, EC 3.1.3.94
   alpha-D-Galactose 1-phosphate + H2O -> Phosphate + D-Galactose  (periplasm)
   Genes: ECBD_2592

175. UDPglucose pyrophosphohydrolase, EC 3.6.1.45, 3.6.1.8, 3.6.1.9
   H2O + UDPglucose -> UMP + D-Glucose 1-phosphate + 2 H+  (periplasm)
   Genes: ECBD_3176

176. UDP-D-glucuronate pyrophosphohydrolase (periplasm)
   UDP-D-glucuronate + H2O -> UMP + D-Glucuronate 1-phosphate + 2 H+  (periplasm)
   Genes: ECBD_3176

177. Glucuronate 1-phosphate phosphatase (periplasm)
   H2O + D-Glucuronate 1-phosphate -> Phosphate + D-Glucuronate  (periplasm)

178. Uridine hydrolase, EC 3.2.2.3
   Uridine + H2O -> D-Ribose + Uracil  (cytosol)
   Genes: ECBD_1496 or ECBD_3002 or ECBD_3586

179. Xylose isomerase, EC 5.3.1.5
   D-Xylose <-> D-Xylulose  (cytosol)
   Genes: ECBD_0169

180. Xylulokinase, EC 2.7.1.17
   D-Xylulose + ATP -> ADP + D-Xylulose 5-phosphate + H+  (cytosol)
   Genes: ECBD_3554 or ECBD_0170

181. D Tagatose 1 phosphate kinase
   ATP + D-Tagatose-1-phosphate -> ADP + H+ + D-Tagatose 1,6-biphosphate  (cytosol)
   Genes: ECBD_1922

182. Chitobiose-6-phosphate hydrolase
   H2O + chitobiose-6-phosphate -> N-Acetyl-D-glucosamine + N-Acetyl-D-glucosamine 6-phosphate  (cytosol)
   Genes: ECBD_1911 Closed in the default model.

183. 2hh24dd hydratase
   2-Hydroxyhepta-2-4-dienedioate + H2O -> 2,4-Dihydroxyhept-2-enedioate  (cytosol)
   Genes: ECBD_3670

184. HPAH
   H2O + 2-Hydroxyhepta-2-4-dienedioate <-> 2,4-Dihydroxyhept-2-enedioate  (cytosol)
   Genes: ECBD_3670

185. L-fucose isomerase, EC 5.3.1.3
   D-Arabinose <-> D-Ribulose  (cytosol)
   Genes: ECBD_0920

186. RBK_D
   ATP + D-Ribulose -> ADP + D-Ribulose 5-phosphate + H+  (cytosol)
   Genes: ECBD_0924

187. Arabinose-5-phosphate isomerase, EC 5.3.1.13
   D-Ribulose 5-phosphate <-> D-Arabinose 5-phosphate  (cytosol)
   Genes: ECBD_0545 or ECBD_1017

188. Galactosamine-6-phosphate isomerase
   N Acetyl D galactosamine 6 phosphate -> D-Tagatose 6-phosphate  (cytosol)
   Genes: ECBD_0599

189. Gamma-glutamyl-gamma aminobutyric acid dehydrogenase, EC 1.2.1.-
   H2O + NADP+ + gamma-glutamyl-gamma-butyraldehyde <-> gamma-glutamyl-gamma aminobutyric acid + NADPH + 2 H+  (cytosol)
   Genes: ECBD_2317

190. Gamma-glutamyl-gamma-aminobutyric acid hydrolase, EC 3.5.1.94
   H2O + gamma-glutamyl-gamma aminobutyric acid -> L-Glutamate + 4-Aminobutanoate  (cytosol)
   Genes: ECBD_2319

191. Gamma glutamyl putrescine synthase, EC 6.3.1.11
   ATP + Putrescine + L-Glutamate -> ADP + gamma-glutamyl-putrescine + Phosphate + H+  (cytosol)
   Genes: ECBD_2320

192. Gamma glutamyl putrescine oxidase
   O2 + H2O + gamma-glutamyl-putrescine -> Hydrogen peroxide + gamma-glutamyl-gamma-butyraldehyde + Ammonium  (cytosol)
   Genes: ECBD_2316

Subsystem: Alternate Carbon Metabolism